One subsystem of ecModel_batch (SysBioChalmers/EnzymeConstrained_humanModels), a genome-scale metabolic model of Homo sapiens: 490 reactions and 97 genes (part 2 of 3).

- cholate [cytosol] + UDP-glucuronate [cytosol] + 1.9399e-07 prot_Q9Y4X1 [extracellular] => UDP [cytosol] + Cholic acid-24glucuronide, CA-24G [cytosol]. UDP-Glucuronosyltransferase (UGT) cytosolic (cholic acid) (No1), encoded by UGT2A1.
- 7alpha-hydroxycholest-4-en-3-one [cytosol] + H+ [cytosol] + NADPH [cytosol] + 0.0014245 prot_P51857 [extracellular] => 7alpha-hydroxy-5beta-cholestan-3-one [cytosol] + NADP+ [cytosol]. (No1), encoded by AKR1D1.
- 7alpha-hydroxy-5beta-cholestan-3-one + H+ + NADPH => pmet_HMR_1676 in the cytosol. (arm), encoded by AKR1C2 or AKR1C1 or AKR1C3 or AKR1C4.
- 0.0036075 prot_P52895 [extracellular] + pmet_HMR_1676 [cytosol] => 5beta-cholestane-3alpha,7alpha-diol [cytosol] + NADP+ [cytosol]. (No1), encoded by AKR1C2.
- 5beta-cholestane-3alpha,7alpha-diol [cytosol] + H+ [cytosol] + NADPH [cytosol] + O2 [cytosol] + 0.0012801 prot_Q02318 [extracellular] => 5beta-cholestane-3alpha,7alpha,26-triol [cytosol] + H2O [cytosol] + NADP+ [cytosol]. (No1), encoded by CYP27A1.
- 5beta-cholestane-3alpha,7alpha,26-triol + NAD+ => pmet_HMR_1684_REV in the cytosol. (reversible) (arm), encoded by ADHFE1 or ADH6 or ADH1A or ADH7 or ADH1B or ADH5 or ADH4 or ADH1C.
- 0.0064977 prot_Q8IWW8 [extracellular] + pmet_HMR_1684_REV [cytosol] => 3alpha,7alpha-dihydroxy-5beta-cholestan-26-al [cytosol] + H+ [cytosol] + NADH [cytosol]. (reversible) (No1), encoded by ADHFE1.
- 3alpha,7alpha-dihydroxy-5beta-cholestan-26-al + H+ + NADH => pmet_HMR_1684 in the cytosol. (arm), encoded by ADHFE1 or ADH6 or ADH1A or ADH7 or ADH1B or ADH5 or ADH4 or ADH1C.
- 0.0064977 prot_Q8IWW8 [extracellular] + pmet_HMR_1684 [cytosol] => 5beta-cholestane-3alpha,7alpha,26-triol [cytosol] + NAD+ [cytosol]. (No1), encoded by ADHFE1.
- 3.1281e-05 prot_P28332 [extracellular] + pmet_HMR_1684 [cytosol] => 5beta-cholestane-3alpha,7alpha,26-triol [cytosol] + NAD+ [cytosol]. (No2), encoded by ADH6.
- 3.1281e-05 prot_P07327 [extracellular] + pmet_HMR_1684 [cytosol] => 5beta-cholestane-3alpha,7alpha,26-triol [cytosol] + NAD+ [cytosol]. (No3), encoded by ADH1A.
- 3.1281e-05 prot_P40394 [extracellular] + pmet_HMR_1684 [cytosol] => 5beta-cholestane-3alpha,7alpha,26-triol [cytosol] + NAD+ [cytosol]. (No4), encoded by ADH7.
- 3.1281e-05 prot_P00325 [extracellular] + pmet_HMR_1684 [cytosol] => 5beta-cholestane-3alpha,7alpha,26-triol [cytosol] + NAD+ [cytosol]. (No5), encoded by ADH1B.
- 5.4466e-07 prot_P11766 [extracellular] + pmet_HMR_1684 [cytosol] => 5beta-cholestane-3alpha,7alpha,26-triol [cytosol] + NAD+ [cytosol]. (No6), encoded by ADH5.
- 3.1281e-05 prot_P08319 [extracellular] + pmet_HMR_1684 [cytosol] => 5beta-cholestane-3alpha,7alpha,26-triol [cytosol] + NAD+ [cytosol]. (No7), encoded by ADH4.
- 3.1281e-05 prot_P00326 [extracellular] + pmet_HMR_1684 [cytosol] => 5beta-cholestane-3alpha,7alpha,26-triol [cytosol] + NAD+ [cytosol]. (No8), encoded by ADH1C.
- 3alpha,7alpha-dihydroxy-5beta-cholestan-26-al + H2O + NAD+ => pmet_HMR_1692 in the cytosol. (arm), encoded by ALDH3A2 or ALDH2 or ALDH1B1 or ALDH9A1 or ALDH7A1.
- 7.9365e-05 prot_P51648 [extracellular] + pmet_HMR_1692 [cytosol] => 3alpha,7alpha-dihydroxy-5beta-cholestanate [cytosol] + 2 H+ [cytosol] + NADH [cytosol]. (No1), encoded by ALDH3A2.
- 3alpha,7alpha-dihydroxy-5beta-cholestanate + ATP + CoA => pmet_HMR_1697 in the cytosol. (arm), encoded by SLC27A5 or SLC27A2.
- 0.00017815 prot_Q9Y2P5 [extracellular] + pmet_HMR_1697 [cytosol] => 25(R)DHCA-CoA [cytosol] + AMP [cytosol] + PPi [cytosol]. (No1), encoded by SLC27A5.
- 0.0095785 prot_O14975 [extracellular] + pmet_HMR_1697 [cytosol] => 25(R)DHCA-CoA [cytosol] + AMP [cytosol] + PPi [cytosol]. (No2), encoded by SLC27A2.
- 3alpha,7alpha-dihydroxy-5beta-cholestanate + 2 H+ + NADH => pmet_HMR_1692_REV in the cytosol. (reversible) (arm), encoded by ALDH3A2 or ALDH2 or ALDH1B1 or ALDH9A1 or ALDH7A1.
- 1.1574e-06 prot_P51648 [extracellular] + pmet_HMR_1692_REV [cytosol] => 3alpha,7alpha-dihydroxy-5beta-cholestan-26-al [cytosol] + H2O [cytosol] + NAD+ [cytosol]. (reversible) (No1), encoded by ALDH3A2.
- 1.1574e-06 prot_P05091 [extracellular] + pmet_HMR_1692_REV [cytosol] => 3alpha,7alpha-dihydroxy-5beta-cholestan-26-al [cytosol] + H2O [cytosol] + NAD+ [cytosol]. (reversible) (No2), encoded by ALDH2.
- 1.1574e-06 prot_P30837 [extracellular] + pmet_HMR_1692_REV [cytosol] => 3alpha,7alpha-dihydroxy-5beta-cholestan-26-al [cytosol] + H2O [cytosol] + NAD+ [cytosol]. (reversible) (No3), encoded by ALDH1B1.
- 1.1574e-06 prot_P49189 [extracellular] + pmet_HMR_1692_REV [cytosol] => 3alpha,7alpha-dihydroxy-5beta-cholestan-26-al [cytosol] + H2O [cytosol] + NAD+ [cytosol]. (reversible) (No4), encoded by ALDH9A1.
- 1.1574e-06 prot_P49419 [extracellular] + pmet_HMR_1692_REV [cytosol] => 3alpha,7alpha-dihydroxy-5beta-cholestan-26-al [cytosol] + H2O [cytosol] + NAD+ [cytosol]. (reversible) (No5), encoded by ALDH7A1.
- 7.9365e-05 prot_P05091 [extracellular] + pmet_HMR_1692 [cytosol] => 3alpha,7alpha-dihydroxy-5beta-cholestanate [cytosol] + 2 H+ [cytosol] + NADH [cytosol]. (No2), encoded by ALDH2.
- 7.9365e-05 prot_P30837 [extracellular] + pmet_HMR_1692 [cytosol] => 3alpha,7alpha-dihydroxy-5beta-cholestanate [cytosol] + 2 H+ [cytosol] + NADH [cytosol]. (No3), encoded by ALDH1B1.
- 7.9365e-05 prot_P49189 [extracellular] + pmet_HMR_1692 [cytosol] => 3alpha,7alpha-dihydroxy-5beta-cholestanate [cytosol] + 2 H+ [cytosol] + NADH [cytosol]. (No4), encoded by ALDH9A1.
- 7.9365e-05 prot_P49419 [extracellular] + pmet_HMR_1692 [cytosol] => 3alpha,7alpha-dihydroxy-5beta-cholestanate [cytosol] + 2 H+ [cytosol] + NADH [cytosol]. (No5), encoded by ALDH7A1.
- 0.00038742 prot_P28332 [extracellular] + pmet_HMR_1684_REV [cytosol] => 3alpha,7alpha-dihydroxy-5beta-cholestan-26-al [cytosol] + H+ [cytosol] + NADH [cytosol]. (reversible) (No2), encoded by ADH6.
- 0.00038742 prot_P07327 [extracellular] + pmet_HMR_1684_REV [cytosol] => 3alpha,7alpha-dihydroxy-5beta-cholestan-26-al [cytosol] + H+ [cytosol] + NADH [cytosol]. (reversible) (No3), encoded by ADH1A.
- 0.00038742 prot_P40394 [extracellular] + pmet_HMR_1684_REV [cytosol] => 3alpha,7alpha-dihydroxy-5beta-cholestan-26-al [cytosol] + H+ [cytosol] + NADH [cytosol]. (reversible) (No4), encoded by ADH7.
- 0.00038742 prot_P00325 [extracellular] + pmet_HMR_1684_REV [cytosol] => 3alpha,7alpha-dihydroxy-5beta-cholestan-26-al [cytosol] + H+ [cytosol] + NADH [cytosol]. (reversible) (No5), encoded by ADH1B.
- 1.5288e-07 prot_P11766 [extracellular] + pmet_HMR_1684_REV [cytosol] => 3alpha,7alpha-dihydroxy-5beta-cholestan-26-al [cytosol] + H+ [cytosol] + NADH [cytosol]. (reversible) (No6), encoded by ADH5.
- 0.00038742 prot_P08319 [extracellular] + pmet_HMR_1684_REV [cytosol] => 3alpha,7alpha-dihydroxy-5beta-cholestan-26-al [cytosol] + H+ [cytosol] + NADH [cytosol]. (reversible) (No7), encoded by ADH4.
- 0.00038742 prot_P00326 [extracellular] + pmet_HMR_1684_REV [cytosol] => 3alpha,7alpha-dihydroxy-5beta-cholestan-26-al [cytosol] + H+ [cytosol] + NADH [cytosol]. (reversible) (No8), encoded by ADH1C.
- 0.00019425 prot_Q04828 [extracellular] + pmet_HMR_1676 [cytosol] => 5beta-cholestane-3alpha,7alpha-diol [cytosol] + NADP+ [cytosol]. (No2), encoded by AKR1C1.
- 0.0036075 prot_P42330 [extracellular] + pmet_HMR_1676 [cytosol] => 5beta-cholestane-3alpha,7alpha-diol [cytosol] + NADP+ [cytosol]. (No3), encoded by AKR1C3.
- 0.0036075 prot_P17516 [extracellular] + pmet_HMR_1676 [cytosol] => 5beta-cholestane-3alpha,7alpha-diol [cytosol] + NADP+ [cytosol]. (No4), encoded by AKR1C4.
- 7alpha-hydroxy-5beta-cholestan-3-one [cytosol] + H+ [cytosol] + NADH [cytosol] + 0.00066138 prot_P17516 [extracellular] => 5beta-cholestane-3alpha,7alpha-diol [cytosol] + NAD+ [cytosol]. (No1), encoded by AKR1C4.
- 5beta-cholestane-3alpha,7alpha-diol [mitochondria] + H+ [mitochondria] + NADPH [mitochondria] + O2 [mitochondria] + 0.0012801 prot_Q02318 [extracellular] => 5beta-cholestane-3alpha,7alpha,26-triol [mitochondria] + H2O [mitochondria] + NADP+ [mitochondria]. (No1), encoded by CYP27A1.
- 5beta-cholestane-3alpha,7alpha,26-triol [mitochondria] + NADP+ [mitochondria] + 0.0038052 prot_Q02318 [extracellular] => 3alpha,7alpha-dihydroxy-5beta-cholestan-26-al [mitochondria] + H+ [mitochondria] + NADPH [mitochondria]. (No1), encoded by CYP27A1.
- 3alpha,7alpha-dihydroxy-5beta-cholestan-26-al [mitochondria] + NADPH [mitochondria] + O2 [mitochondria] + 0.0038052 prot_Q02318 [extracellular] => 3alpha,7alpha-dihydroxy-5beta-cholestanate [mitochondria] + H2O [mitochondria] + NADP+ [mitochondria]. (No1), encoded by CYP27A1.
- 3alpha,7alpha-dihydroxy-5beta-cholestanate [mitochondria] + 2 H+ [mitochondria] + NADPH [mitochondria] + 0.0038052 prot_Q02318 [extracellular] => 3alpha,7alpha-dihydroxy-5beta-cholestan-26-al [mitochondria] + H2O [mitochondria] + NADP+ [mitochondria]. RE1807M (reversible) (No1), encoded by CYP27A1.
- 3alpha,7alpha-dihydroxy-5beta-cholestan-26-al [mitochondria] + H2O [mitochondria] + NADP+ [mitochondria] + 0.0038052 prot_Q02318 [extracellular] => 3alpha,7alpha-dihydroxy-5beta-cholestanate [mitochondria] + 2 H+ [mitochondria] + NADPH [mitochondria]. RE1807M (No1), encoded by CYP27A1.
- 3alpha,7alpha-dihydroxy-5beta-cholestan-26-al [mitochondria] + H+ [mitochondria] + NADH [mitochondria] + 0.0038052 prot_Q02318 [extracellular] => 5beta-cholestane-3alpha,7alpha,26-triol [mitochondria] + NAD+ [mitochondria]. RE1804M (reversible) (No1), encoded by CYP27A1.
- 5beta-cholestane-3alpha,7alpha,26-triol [mitochondria] + H+ [mitochondria] + NADPH [mitochondria] + O2 [mitochondria] + 0.0038052 prot_Q02318 [extracellular] => 3alpha,7alpha-dihydroxy-5beta-cholestan-26-al [mitochondria] + 2 H2O [mitochondria] + NADP+ [mitochondria]. 5-Beta-Cytochrome P450, Family 27, Subfamily A, Polypeptide 1 (No1), encoded by CYP27A1.
- 5beta-cholestane-3alpha,7alpha,26-triol [mitochondria] + NAD+ [mitochondria] + 0.0038052 prot_Q02318 [extracellular] => 3alpha,7alpha-dihydroxy-5beta-cholestan-26-al [mitochondria] + H+ [mitochondria] + NADH [mitochondria]. RE1804M (No1), encoded by CYP27A1.
- 5beta-cholestane-3alpha,7alpha-diol [mitochondria] + H+ [mitochondria] + NADPH [mitochondria] + O2 [mitochondria] + 0.0012801 prot_Q02318 [extracellular] => 5beta-cholestane-3alpha,7alpha,27-triol [mitochondria] + H2O [mitochondria] + NADP+ [mitochondria]. (No1), encoded by CYP27A1.
- 5beta-cholestane-3alpha,7alpha,27-triol [mitochondria] + NAD+ [mitochondria] + 0.0038052 prot_Q02318 [extracellular] => 3alpha,7alpha-dihydroxy-5beta-cholestan-27-al [mitochondria] + H+ [mitochondria] + NADH [mitochondria]. (No1), encoded by CYP27A1.
- 3alpha,7alpha-dihydroxy-5beta-cholestan-27-al [mitochondria] + H2O [mitochondria] + NADP+ [mitochondria] + 0.0038052 prot_Q02318 [extracellular] => 3alpha,7alpha-dihydroxy-5beta-cholestanate [mitochondria] + H+ [mitochondria] + NADPH [mitochondria]. (No1), encoded by CYP27A1.
- 3alpha,7alpha-dihydroxy-5beta-cholestanate + ATP + CoA => pmet_HMR_1699 in the endoplasmic reticulum. (arm), encoded by SLC27A5 or SLC27A2.
- 0.00017815 prot_Q9Y2P5 [extracellular] + pmet_HMR_1699 [endoplasmic reticulum] => 25(R)DHCA-CoA [endoplasmic reticulum] + AMP [endoplasmic reticulum] + PPi [endoplasmic reticulum]. (No1), encoded by SLC27A5.
- 0.0095785 prot_O14975 [extracellular] + pmet_HMR_1699 [endoplasmic reticulum] => 25(R)DHCA-CoA [endoplasmic reticulum] + AMP [endoplasmic reticulum] + PPi [endoplasmic reticulum]. (No2), encoded by SLC27A2.
- 3alpha,7alpha-dihydroxy-5beta-cholestanate + ATP + CoA => pmet_HMR_1700 in the peroxisome. (arm), encoded by SLC27A5 or SLC27A2.
- 0.00017815 prot_Q9Y2P5 [extracellular] + pmet_HMR_1700 [peroxisome] => 25(R)DHCA-CoA [peroxisome] + AMP [peroxisome] + PPi [peroxisome]. (No1), encoded by SLC27A5.
- 25(R)DHCA-CoA [peroxisome] + 4.5612e-06 prot_Q9UHK6 [extracellular] => 25(S)DHCA-CoA [peroxisome]. (No1), encoded by AMACR.
- 25(S)DHCA-CoA [peroxisome] + O2 [peroxisome] + 6.797e-06 prot_Q99424 [extracellular] => 3alpha,7alpha-dihydroxy-5beta-cholest-24-enoyl-CoA [peroxisome] + H2O2 [peroxisome]. (No1), encoded by ACOX2.
- 3alpha,7alpha-dihydroxy-5beta-cholest-24-enoyl-CoA + H2O => pmet_HMR_1706 in the peroxisome. (arm), encoded by ACAA1 or EHHADH or HSD17B4.
- 1.8769e-05 prot_P09110 [extracellular] + pmet_HMR_1706 [peroxisome] => (24R,25R)3alpha,7alpha,24-trihydroxy-5beta-cholestanoyl-CoA [peroxisome]. (No1), encoded by ACAA1.
- (24R,25R)3alpha,7alpha,24-trihydroxy-5beta-cholestanoyl-CoA + NAD+ => pmet_HMR_1708 in the peroxisome. (arm), encoded by ACAA1 or EHHADH or HSD17B4.
- 1.8769e-05 prot_P09110 [extracellular] + pmet_HMR_1708 [peroxisome] => 3alpha,7alpha-dihydroxy-24-oxo-5beta-cholestanoyl coa [peroxisome] + H+ [peroxisome] + NADH [peroxisome]. (No1), encoded by ACAA1.
- 3alpha,7alpha-dihydroxy-24-oxo-5beta-cholestanoyl coa + CoA => pmet_HMR_1710 in the peroxisome. (arm), encoded by ACAA1 or SCP2 or MYO5B.
- 1.8769e-05 prot_P09110 [extracellular] + pmet_HMR_1710 [peroxisome] => chenodeoxycholoyl-CoA [peroxisome] + propanoyl-CoA [peroxisome]. (No1), encoded by ACAA1.
- chenodeoxycholoyl-CoA [peroxisome] + taurine [peroxisome] + 8.4175e-07 prot_Q14032 [extracellular] => CoA [peroxisome] + taurochenodeoxycholate [peroxisome]. (No1), encoded by BAAT.
- chenodeoxycholoyl-CoA [peroxisome] + glycine [peroxisome] + 8.4175e-07 prot_Q14032 [extracellular] => CoA [peroxisome] + glycochenodeoxycholate [peroxisome]. Bile Acid Coenzyme A: Amino Acid N-Acyltransferase (No1), encoded by BAAT.
- 9.4162e-06 prot_P22307 [extracellular] + pmet_HMR_1710 [peroxisome] => chenodeoxycholoyl-CoA [peroxisome] + propanoyl-CoA [peroxisome]. (No2), encoded by SCP2.
- 1.8769e-05 prot_Q9ULV0 [extracellular] + pmet_HMR_1710 [peroxisome] => chenodeoxycholoyl-CoA [peroxisome] + propanoyl-CoA [peroxisome]. (No3), encoded by MYO5B.
- 1.5288e-07 prot_Q08426 [extracellular] + pmet_HMR_1708 [peroxisome] => 3alpha,7alpha-dihydroxy-24-oxo-5beta-cholestanoyl coa [peroxisome] + H+ [peroxisome] + NADH [peroxisome]. (No2), encoded by EHHADH.
- 1.4172e-06 prot_P51659 [extracellular] + pmet_HMR_1708 [peroxisome] => 3alpha,7alpha-dihydroxy-24-oxo-5beta-cholestanoyl coa [peroxisome] + H+ [peroxisome] + NADH [peroxisome]. (No3), encoded by HSD17B4.
- (24R,25R)3alpha,7alpha,24-trihydroxy-5beta-cholestanoyl-CoA [peroxisome] + 2 H+ [peroxisome] + 2 NADPH [peroxisome] + O2 [peroxisome] + 1.4172e-06 prot_P51659 [extracellular] => 3alpha,7alpha-dihydroxy-5beta-cholest-24-enoyl-CoA [peroxisome] + 3 H2O [peroxisome] + 2 NADP+ [peroxisome]. Hydroxysteroid (17-Beta) Dehydrogenase 4 (No1), encoded by HSD17B4.
- 3alpha,7alpha-dihydroxy-5beta-cholest-24-enoyl-CoA [peroxisome] + FADH2 [peroxisome] + 0.5 O2 [peroxisome] + 6.797e-06 prot_Q99424 [extracellular] => (24R,25R)3alpha,7alpha,24-trihydroxy-5beta-cholestanoyl-CoA [peroxisome] + FAD [peroxisome]. Acyl-Coenzyme A Oxidase 2, Branched Chain (No1), encoded by ACOX2.
- 7 3alpha,7alpha-dihydroxy-5beta-cholest-24-enoyl-CoA [peroxisome] + 3 CO2 [peroxisome] + 8 CoA [peroxisome] + 2 H2O [peroxisome] + 7.533e-05 prot_P22307 [extracellular] => 8 propanoyl-CoA [peroxisome] + 7 Chenodeoxyglycocholoyl Coenzyme A [peroxisome]. Peroxisomal Thiolase 2 (No1), encoded by SCP2.
- glycine [peroxisome] + Chenodeoxyglycocholoyl Coenzyme A [peroxisome] + 8.4175e-07 prot_Q14032 [extracellular] => CoA [peroxisome] + glycochenodeoxycholate [peroxisome]. Bile Acid Coenzyme A: Amino Acid N-Acyltransferase (No1), encoded by BAAT.
- 1.5288e-07 prot_Q08426 [extracellular] + pmet_HMR_1706 [peroxisome] => (24R,25R)3alpha,7alpha,24-trihydroxy-5beta-cholestanoyl-CoA [peroxisome]. (No2), encoded by EHHADH.
- 3.858e-09 prot_P51659 [extracellular] + pmet_HMR_1706 [peroxisome] => (24R,25R)3alpha,7alpha,24-trihydroxy-5beta-cholestanoyl-CoA [peroxisome]. (No3), encoded by HSD17B4.
- 25(S)DHCA-CoA [peroxisome] + 4.5612e-06 prot_Q9UHK6 [extracellular] => 25(R)DHCA-CoA [peroxisome]. (reversible) (No1), encoded by AMACR.
- 25(R)DHCA-CoA [peroxisome] + 0.5 O2 [peroxisome] + 4.5612e-06 prot_Q9UHK6 [extracellular] => 3alpha,7alpha-dihydroxy-5beta-cholest-24-enoyl-CoA [peroxisome] + H2O [peroxisome]. Alpha-Methylacyl Coenzyme A Racemase (Reductase) (No1), encoded by AMACR.
- 25(R)DHCA-CoA [peroxisome] + CoA [peroxisome] + O2 [peroxisome] + 9.4162e-06 prot_P22307 [extracellular] => chenodeoxycholoyl-CoA [peroxisome] + H2O [peroxisome] + propanoyl-CoA [peroxisome]. Propionyl Coenzyme A C2-Trimethyltridecanoyltransferase (No1), encoded by SCP2.
- 0.0095785 prot_O14975 [extracellular] + pmet_HMR_1700 [peroxisome] => 25(R)DHCA-CoA [peroxisome] + AMP [peroxisome] + PPi [peroxisome]. (No2), encoded by SLC27A2.
- cholesterol [cytosol] + H+ [cytosol] + NADPH [cytosol] + O2 [cytosol] + 0.0025253 prot_Q9Y6A2 [extracellular] => 24-hydroxycholesterol [cytosol] + H2O [cytosol] + NADP+ [cytosol]. (No1), encoded by CYP46A1.
- 24-hydroxycholesterol [cytosol] + H+ [cytosol] + NADPH [cytosol] + O2 [cytosol] + 0.00010808 prot_Q9NYL5 [extracellular] => cholest-5-ene-3beta,7alpha,24(S)-triol [cytosol] + H2O [cytosol] + NADP+ [cytosol]. (No1), encoded by CYP39A1.
- cholest-5-ene-3beta,7alpha,24(S)-triol [cytosol] + NAD+ [cytosol] + 0.0015753 prot_Q9H2F3 [extracellular] => 4-cholesten-7alpha,24(S)-diol-3-one [cytosol] + H+ [cytosol] + NADH [cytosol]. (No1), encoded by HSD3B7.
- 4-cholesten-7alpha,24(S)-diol-3-one [cytosol] + H+ [cytosol] + NADPH [cytosol] + O2 [cytosol] + 0.00061492 prot_Q9UNU6 [extracellular] => 4-cholesten-7alpha,12alpha,24(S)-triol-3-one [cytosol] + H2O [cytosol] + NADP+ [cytosol]. (No1), encoded by CYP8B1.
- 4-cholesten-7alpha,12alpha,24(S)-triol-3-one [cytosol] + H+ [cytosol] + NADPH [cytosol] + 0.0014245 prot_P51857 [extracellular] => 5beta-cholestan-7alpha,12alpha,24(S)-triol-3-one [cytosol] + NADP+ [cytosol]. (No1), encoded by AKR1D1.
- 5beta-cholestan-7alpha,12alpha,24(S)-triol-3-one [cytosol] + H+ [cytosol] + NADPH [cytosol] + 0.0036075 prot_P17516 [extracellular] => 5beta-cholestan-3alpha,7alpha,12alpha,24(S)-tetrol [cytosol] + NADP+ [cytosol]. (No1), encoded by AKR1C4.
- 4-cholesten-7alpha,24(S)-diol-3-one [cytosol] + H+ [cytosol] + NADPH [cytosol] + 0.0014245 prot_P51857 [extracellular] => 5beta-cholestan-7alpha,24(S)-diol-3-one [cytosol] + NADP+ [cytosol]. (No1), encoded by AKR1D1.
- 5beta-cholestan-7alpha,24(S)-diol-3-one [cytosol] + H+ [cytosol] + NADPH [cytosol] + 0.0036075 prot_P17516 [extracellular] => 5beta-cholestan-3alpha,7alpha,24(S)-triol [cytosol] + NADP+ [cytosol]. (No1), encoded by AKR1C4.
- 5beta-cholestan-3alpha,7alpha,12alpha,24(S)-tetrol [mitochondria] + H+ [mitochondria] + NADPH [mitochondria] + O2 [mitochondria] + 0.0038052 prot_Q02318 [extracellular] => 5beta-cholestan-3alpha,7alpha,12alpha,24(S),27-pentol [mitochondria] + H2O [mitochondria] + NADP+ [mitochondria]. (No1), encoded by CYP27A1.
- 5beta-cholestan-3alpha,7alpha,12alpha,24(S),27-pentol [mitochondria] + NADPH [mitochondria] + O2 [mitochondria] + 0.0038052 prot_Q02318 [extracellular] => 3alpha,7alpha,12alpha,24(S)-tetrahydroxy-5beta-cholestan-27-al [mitochondria] + H+ [mitochondria] + H2O [mitochondria] + NADP+ [mitochondria]. (No1), encoded by CYP27A1.
- 3alpha,7alpha,12alpha,24(S)-tetrahydroxy-5beta-cholestan-27-al [mitochondria] + 3 H+ [mitochondria] + NADPH [mitochondria] + O2 [mitochondria] + 0.0038052 prot_Q02318 [extracellular] => H2O [mitochondria] + NADP+ [mitochondria] + tetraHCA [mitochondria]. (No1), encoded by CYP27A1.
- 5beta-cholestan-3alpha,7alpha,24(S)-triol [mitochondria] + H+ [mitochondria] + NADPH [mitochondria] + O2 [mitochondria] + 0.0038052 prot_Q02318 [extracellular] => 5beta-cholestan-3alpha,7alpha,24(S),27-tetrol [mitochondria] + H2O [mitochondria] + NADP+ [mitochondria]. (No1), encoded by CYP27A1.
- 5beta-cholestan-3alpha,7alpha,24(S),27-tetrol [mitochondria] + NADPH [mitochondria] + O2 [mitochondria] + 0.0038052 prot_Q02318 [extracellular] => 3alpha,7alpha,24(S)-trihydroxy-5beta-cholestan-27-al [mitochondria] + H+ [mitochondria] + H2O [mitochondria] + NADP+ [mitochondria]. (No1), encoded by CYP27A1.
- 3alpha,7alpha,24(S)-trihydroxy-5beta-cholestan-27-al [mitochondria] + NADPH [mitochondria] + O2 [mitochondria] + 0.0038052 prot_Q02318 [extracellular] => 3,7,24THCA [mitochondria] + H2O [mitochondria] + NADP+ [mitochondria]. (No1), encoded by CYP27A1.
- ATP + CoA + tetraHCA => pmet_HMR_1754 in the cytosol. (arm), encoded by SLC27A5 or SLC27A2.
- 0.00017815 prot_Q9Y2P5 [extracellular] + pmet_HMR_1754 [cytosol] => 25(R)TetraHCA-CoA [cytosol] + AMP [cytosol] + H2O [cytosol] + PPi [cytosol]. (No1), encoded by SLC27A5.
- 0.0095785 prot_O14975 [extracellular] + pmet_HMR_1754 [cytosol] => 25(R)TetraHCA-CoA [cytosol] + AMP [cytosol] + H2O [cytosol] + PPi [cytosol]. (No2), encoded by SLC27A2.
- 3,7,24THCA + ATP + CoA + 2 H+ => pmet_HMR_1756 in the cytosol. (arm), encoded by SLC27A5 or SLC27A2.
- 0.00017815 prot_Q9Y2P5 [extracellular] + pmet_HMR_1756 [cytosol] => 3,7,24THCA-CoA [cytosol] + AMP [cytosol] + H2O [cytosol] + PPi [cytosol]. (No1), encoded by SLC27A5.
- 0.0095785 prot_O14975 [extracellular] + pmet_HMR_1756 [cytosol] => 3,7,24THCA-CoA [cytosol] + AMP [cytosol] + H2O [cytosol] + PPi [cytosol]. (No2), encoded by SLC27A2.
- 25(R)TetraHCA-CoA [peroxisome] + 4.5612e-06 prot_Q9UHK6 [extracellular] => (24R,25R)3alpha,7alpha,12alpha,24-tetrahydroxy-5beta-cholestanoyl-CoA [peroxisome]. (No1), encoded by AMACR.
- 3,7,24THCA-CoA [peroxisome] + 4.5612e-06 prot_Q9UHK6 [extracellular] => (24R,25R)3alpha,7alpha,24-trihydroxy-5beta-cholestanoyl-CoA [peroxisome]. (No1), encoded by AMACR.
- cholesterol [mitochondria] + H+ [mitochondria] + NADPH [mitochondria] + O2 [mitochondria] + 0.023742 prot_Q02318 [extracellular] => 27-hydroxycholesterol [mitochondria] + H2O [mitochondria] + NADP+ [mitochondria]. (No1), encoded by CYP27A1.
- 27-hydroxycholesterol [cytosol] + H+ [cytosol] + NADPH [cytosol] + O2 [cytosol] + 0.0084175 prot_O75881 [extracellular] => cholest-5-ene-3beta,7alpha,27-triol [cytosol] + H2O [cytosol] + NADP+ [cytosol]. (No1), encoded by CYP7B1.
- cholest-5-ene-3beta,7alpha,27-triol [cytosol] + NAD+ [cytosol] + 0.0015753 prot_Q9H2F3 [extracellular] => 4-cholesten-7alpha,27-diol-3-one [cytosol] + H+ [cytosol] + NADH [cytosol]. (No1), encoded by HSD3B7.
- 4-cholesten-7alpha,27-diol-3-one [cytosol] + H+ [cytosol] + NADPH [cytosol] + O2 [cytosol] + 0.00061492 prot_Q9UNU6 [extracellular] => 4-cholesten-7alpha,12alpha,27-triol-3-one [cytosol] + H2O [cytosol] + NADP+ [cytosol]. (No1), encoded by CYP8B1.
- 4-cholesten-7alpha,12alpha,27-triol-3-one [cytosol] + H+ [cytosol] + NADPH [cytosol] + 0.0014245 prot_P51857 [extracellular] => 5beta-cholestan-7alpha,12alpha,27-triol-3-one [cytosol] + NADP+ [cytosol]. (No1), encoded by AKR1D1.
- 5beta-cholestan-7alpha,12alpha,27-triol-3-one [cytosol] + H+ [cytosol] + NADPH [cytosol] + 0.0036075 prot_P17516 [extracellular] => 5beta-cholestane-3alpha,7alpha,12alpha,26-tetrol [cytosol] + NADP+ [cytosol]. (No1), encoded by AKR1C4.
- 4-cholesten-7alpha,27-diol-3-one [cytosol] + H+ [cytosol] + NADPH [cytosol] + 0.0014245 prot_P51857 [extracellular] => 5beta-cholestan-7alpha,27-diol-3-one [cytosol] + NADP+ [cytosol]. (No1), encoded by AKR1D1.
- 5beta-cholestan-7alpha,27-diol-3-one [cytosol] + H+ [cytosol] + NADPH [cytosol] + 0.0036075 prot_P17516 [extracellular] => 5beta-cholestane-3alpha,7alpha,26-triol [cytosol] + NADP+ [cytosol]. (No1), encoded by AKR1C4.
- cholesterol [endoplasmic reticulum] + H+ [endoplasmic reticulum] + NADPH [endoplasmic reticulum] + O2 [endoplasmic reticulum] + 5.2659e-08 prot_O95992 [extracellular] => 25-hydroxycholesterol [endoplasmic reticulum] + H2O [endoplasmic reticulum] + NADP+ [endoplasmic reticulum]. (No1), encoded by CH25H.
- cholesterol [endoplasmic reticulum] + H+ [endoplasmic reticulum] + NADPH [endoplasmic reticulum] + O2 [endoplasmic reticulum] + 5.2659e-08 prot_O95992 [extracellular] => 20-hydroxycholesterol [endoplasmic reticulum] + H2O [endoplasmic reticulum] + NADP+ [endoplasmic reticulum]. (No1), encoded by CH25H.
- 20-hydroxycholesterol + NAD+ => pmet_HMR_1783 in the endoplasmic reticulum. (arm), encoded by HSD3B1 or HSD3B2.
- 0.0023148 prot_P14060 [extracellular] + pmet_HMR_1783 [endoplasmic reticulum] => 7alpha-hydroxycholest-4-en-3-one [endoplasmic reticulum] + H+ [endoplasmic reticulum] + NADH [endoplasmic reticulum]. (No1), encoded by HSD3B1.
- 0.0023148 prot_P26439 [extracellular] + pmet_HMR_1783 [endoplasmic reticulum] => 7alpha-hydroxycholest-4-en-3-one [endoplasmic reticulum] + H+ [endoplasmic reticulum] + NADH [endoplasmic reticulum]. (No2), encoded by HSD3B2.
- cholesterol [mitochondria] + H+ [mitochondria] + NADPH [mitochondria] + O2 [mitochondria] + 5.2659e-08 prot_O95992 [extracellular] => 26-hydroxycholesterol [mitochondria] + H2O [mitochondria] + NADP+ [mitochondria]. (No1), encoded by CH25H.
- 26-hydroxycholesterol [mitochondria] + NADP+ [mitochondria] + 0.0038052 prot_Q02318 [extracellular] => 3beta-hydroxy-5-cholestenal [mitochondria] + H+ [mitochondria] + NADPH [mitochondria]. (No1), encoded by CYP27A1.
- 3beta-hydroxy-5-cholestenal [mitochondria] + H2O [mitochondria] + NADP+ [mitochondria] + 0.0038052 prot_Q02318 [extracellular] => 3beta-hydroxy-5-cholestene-27-oate [mitochondria] + 2 H+ [mitochondria] + NADPH [mitochondria]. (No1), encoded by CYP27A1.
- 3beta-hydroxy-5-cholestene-27-oate [mitochondria] + H+ [mitochondria] + NADPH [mitochondria] + O2 [mitochondria] + 0.0038052 prot_Q02318 [extracellular] => 3beta,7alpha-dihydroxy-5-cholestenoate [mitochondria] + H2O [mitochondria] + NADP+ [mitochondria]. (No1), encoded by CYP27A1.
- 3beta,7alpha-dihydroxy-5-cholestenoate [mitochondria] + NADP+ [mitochondria] + 0.0038052 prot_Q02318 [extracellular] => 7alpha-hydroxy-3-oxo-4-cholestenoic acid [mitochondria] + H+ [mitochondria] + NADPH [mitochondria]. (No1), encoded by CYP27A1.
- 3beta-hydroxy-5-cholestene-27-oate [mitochondria] + 2 H+ [mitochondria] + NADPH [mitochondria] + 0.0038052 prot_Q02318 [extracellular] => 3beta-hydroxy-5-cholestenal [mitochondria] + H2O [mitochondria] + NADP+ [mitochondria]. (reversible) (No1), encoded by CYP27A1.
- 3beta-hydroxy-5-cholestenal [mitochondria] + H+ [mitochondria] + NADPH [mitochondria] + 0.0038052 prot_Q02318 [extracellular] => 26-hydroxycholesterol [mitochondria] + NADP+ [mitochondria]. (reversible) (No1), encoded by CYP27A1.
- 26-hydroxycholesterol + H+ + NADPH + O2 => pmet_HMR_1798 in the mitochondria. (arm), encoded by CYP2E1 or CYP27A1.
- 1.177e-05 prot_P05181 [extracellular] + pmet_HMR_1798 [mitochondria] => cholest-5-ene-3beta,7alpha,27-triol [mitochondria] + H2O [mitochondria] + NADP+ [mitochondria]. (No1), encoded by CYP2E1.
- cholest-5-ene-3beta,7alpha,27-triol [mitochondria] + NADPH [mitochondria] + O2 [mitochondria] + 0.0038052 prot_Q02318 [extracellular] => 3beta,7alpha-dihydroxy-5-cholestenoate [mitochondria] + H+ [mitochondria] + H2O [mitochondria] + NADP+ [mitochondria]. (No1), encoded by CYP27A1.
- 0.0038052 prot_Q02318 [extracellular] + pmet_HMR_1798 [mitochondria] => cholest-5-ene-3beta,7alpha,27-triol [mitochondria] + H2O [mitochondria] + NADP+ [mitochondria]. (No2), encoded by CYP27A1.
- cholesterol [endoplasmic reticulum] + H+ [endoplasmic reticulum] + NADPH [endoplasmic reticulum] + O2 [endoplasmic reticulum] + 5.2659e-08 prot_O95992 [extracellular] => 26-hydroxycholesterol [endoplasmic reticulum] + H2O [endoplasmic reticulum] + NADP+ [endoplasmic reticulum]. (No1), encoded by CH25H.
- 26-hydroxycholesterol [endoplasmic reticulum] + H+ [endoplasmic reticulum] + NADPH [endoplasmic reticulum] + O2 [endoplasmic reticulum] + 0.0084175 prot_O75881 [extracellular] => H2O [endoplasmic reticulum] + NADP+ [endoplasmic reticulum] + cholest-5-ene-3beta,7alpha,27-triol [endoplasmic reticulum]. Oxysterol 7Alpha-Hydroxylase (No1), encoded by CYP7B1.
- cholesterol [cytosol] + H+ [cytosol] + NADPH [cytosol] + O2 [cytosol] + 5.2659e-08 prot_O95992 [extracellular] => 26-hydroxycholesterol [cytosol] + H2O [cytosol] + NADP+ [cytosol]. (No1), encoded by CH25H.
- 26-hydroxycholesterol + H+ + NADPH + O2 => pmet_HMR_1797 in the cytosol. (arm), encoded by CYP2E1 or CYP27A1.
- 1.177e-05 prot_P05181 [extracellular] + pmet_HMR_1797 [cytosol] => cholest-5-ene-3beta,7alpha,27-triol [cytosol] + H2O [cytosol] + NADP+ [cytosol]. (No1), encoded by CYP2E1.
- 0.0038052 prot_Q02318 [extracellular] + pmet_HMR_1797 [cytosol] => cholest-5-ene-3beta,7alpha,27-triol [cytosol] + H2O [cytosol] + NADP+ [cytosol]. (No2), encoded by CYP27A1.
- 5beta-cholestan-3alpha,7alpha,12alpha-triol [endoplasmic reticulum] + H+ [endoplasmic reticulum] + NADPH [endoplasmic reticulum] + O2 [endoplasmic reticulum] + 2.1786e-05 prot_P08684 [extracellular] => 5beta-cholestane-3alpha,7alpha,12alpha,25-tetrol [endoplasmic reticulum] + H2O [endoplasmic reticulum] + NADP+ [endoplasmic reticulum]. (No1), encoded by CYP3A4.
- 5beta-cholestane-3alpha,7alpha,12alpha,25-tetrol [endoplasmic reticulum] + H+ [endoplasmic reticulum] + NADPH [endoplasmic reticulum] + O2 [endoplasmic reticulum] + 0.0038052 prot_Q02318 [extracellular] => 5beta-cholestane-3alpha,7alpha,12alpha,24s,25-pentol [endoplasmic reticulum] + H2O [endoplasmic reticulum] + NADP+ [endoplasmic reticulum]. (No1), encoded by CYP27A1.
- 5beta-cholestane-3alpha,7alpha,12alpha,24s,25-pentol + NADP+ => pmet_HMR_1813_REV in the endoplasmic reticulum. (reversible) (arm), encoded by HSD17B14 or HSD3B7 or DHRS2 or HTATIP2 or RDH10 or MDH1B or RDH12 or CBR4 or CTBP1 or RDH13 or BDH2 or HSD11B1L or SDR9C7 or SDR16C5 or HSD11B2 or SDR42E2 or SDR42E1 or WWOX or AKR1C1 or ADH5 or AKR1B10 or HSD17B11 or AKR1C4 or HSD17B8 or AKR1B15 or RDH14.
- 1.1067e-06 prot_Q9BPX1 [extracellular] + pmet_HMR_1813_REV [endoplasmic reticulum] => 3alpha,7alpha,12alpha,25-tetrahydroxy-5beta-cholestane-24-one [endoplasmic reticulum] + H+ [endoplasmic reticulum] + NADPH [endoplasmic reticulum]. (reversible) (No1), encoded by HSD17B14.
- 3alpha,7alpha,12alpha,25-tetrahydroxy-5beta-cholestane-24-one + H+ + NADPH => pmet_HMR_1813 in the endoplasmic reticulum. (arm), encoded by HSD17B14 or HSD3B7 or DHRS2 or HTATIP2 or RDH10 or MDH1B or RDH12 or CBR4 or CTBP1 or RDH13 or BDH2 or HSD11B1L or SDR9C7 or SDR16C5 or HSD11B2 or SDR42E2 or SDR42E1 or WWOX or AKR1C1 or ADH5 or AKR1B10 or HSD17B11 or AKR1C4 or HSD17B8 or AKR1B15 or RDH14.
- 1.5518e-06 prot_Q9BPX1 [extracellular] + pmet_HMR_1813 [endoplasmic reticulum] => 5beta-cholestane-3alpha,7alpha,12alpha,24s,25-pentol [endoplasmic reticulum] + NADP+ [endoplasmic reticulum]. (No1), encoded by HSD17B14.
- 0.0015753 prot_Q9H2F3 [extracellular] + pmet_HMR_1813 [endoplasmic reticulum] => 5beta-cholestane-3alpha,7alpha,12alpha,24s,25-pentol [endoplasmic reticulum] + NADP+ [endoplasmic reticulum]. (No2), encoded by HSD3B7.
- 1.5518e-06 prot_Q13268 [extracellular] + pmet_HMR_1813 [endoplasmic reticulum] => 5beta-cholestane-3alpha,7alpha,12alpha,24s,25-pentol [endoplasmic reticulum] + NADP+ [endoplasmic reticulum]. (No3), encoded by DHRS2.
- 1.5518e-06 prot_Q9BUP3 [extracellular] + pmet_HMR_1813 [endoplasmic reticulum] => 5beta-cholestane-3alpha,7alpha,12alpha,24s,25-pentol [endoplasmic reticulum] + NADP+ [endoplasmic reticulum]. (No4), encoded by HTATIP2.
- 0.50505 prot_Q8IZV5 [extracellular] + pmet_HMR_1813 [endoplasmic reticulum] => 5beta-cholestane-3alpha,7alpha,12alpha,24s,25-pentol [endoplasmic reticulum] + NADP+ [endoplasmic reticulum]. (No5), encoded by RDH10.
- 1.5518e-06 prot_Q5I0G3 [extracellular] + pmet_HMR_1813 [endoplasmic reticulum] => 5beta-cholestane-3alpha,7alpha,12alpha,24s,25-pentol [endoplasmic reticulum] + NADP+ [endoplasmic reticulum]. (No6), encoded by MDH1B.
- 1.5518e-06 prot_Q96NR8 [extracellular] + pmet_HMR_1813 [endoplasmic reticulum] => 5beta-cholestane-3alpha,7alpha,12alpha,24s,25-pentol [endoplasmic reticulum] + NADP+ [endoplasmic reticulum]. (No7), encoded by RDH12.
- 1.5518e-06 prot_Q8N4T8 [extracellular] + pmet_HMR_1813 [endoplasmic reticulum] => 5beta-cholestane-3alpha,7alpha,12alpha,24s,25-pentol [endoplasmic reticulum] + NADP+ [endoplasmic reticulum]. (No8), encoded by CBR4.
- 1.5518e-06 prot_Q13363 [extracellular] + pmet_HMR_1813 [endoplasmic reticulum] => 5beta-cholestane-3alpha,7alpha,12alpha,24s,25-pentol [endoplasmic reticulum] + NADP+ [endoplasmic reticulum]. (No9), encoded by CTBP1.
- 1.5518e-06 prot_Q8NBN7 [extracellular] + pmet_HMR_1813 [endoplasmic reticulum] => 5beta-cholestane-3alpha,7alpha,12alpha,24s,25-pentol [endoplasmic reticulum] + NADP+ [endoplasmic reticulum]. (No10), encoded by RDH13.
- 0.00054825 prot_Q9BUT1 [extracellular] + pmet_HMR_1813 [endoplasmic reticulum] => 5beta-cholestane-3alpha,7alpha,12alpha,24s,25-pentol [endoplasmic reticulum] + NADP+ [endoplasmic reticulum]. (No11), encoded by BDH2.
- 1.5518e-06 prot_Q7Z5J1 [extracellular] + pmet_HMR_1813 [endoplasmic reticulum] => 5beta-cholestane-3alpha,7alpha,12alpha,24s,25-pentol [endoplasmic reticulum] + NADP+ [endoplasmic reticulum]. (No12), encoded by HSD11B1L.
- 1.5518e-06 prot_Q8NEX9 [extracellular] + pmet_HMR_1813 [endoplasmic reticulum] => 5beta-cholestane-3alpha,7alpha,12alpha,24s,25-pentol [endoplasmic reticulum] + NADP+ [endoplasmic reticulum]. (No13), encoded by SDR9C7.
- 0.013889 prot_Q8N3Y7 [extracellular] + pmet_HMR_1813 [endoplasmic reticulum] => 5beta-cholestane-3alpha,7alpha,12alpha,24s,25-pentol [endoplasmic reticulum] + NADP+ [endoplasmic reticulum]. (No14), encoded by SDR16C5.
- 1.5518e-06 prot_P80365 [extracellular] + pmet_HMR_1813 [endoplasmic reticulum] => 5beta-cholestane-3alpha,7alpha,12alpha,24s,25-pentol [endoplasmic reticulum] + NADP+ [endoplasmic reticulum]. (No15), encoded by HSD11B2.
- 1.5518e-06 prot_A6NKP2 [extracellular] + pmet_HMR_1813 [endoplasmic reticulum] => 5beta-cholestane-3alpha,7alpha,12alpha,24s,25-pentol [endoplasmic reticulum] + NADP+ [endoplasmic reticulum]. (No16), encoded by SDR42E2.
- 1.5518e-06 prot_Q8WUS8 [extracellular] + pmet_HMR_1813 [endoplasmic reticulum] => 5beta-cholestane-3alpha,7alpha,12alpha,24s,25-pentol [endoplasmic reticulum] + NADP+ [endoplasmic reticulum]. (No17), encoded by SDR42E1.
- 1.5518e-06 prot_Q9NZC7 [extracellular] + pmet_HMR_1813 [endoplasmic reticulum] => 5beta-cholestane-3alpha,7alpha,12alpha,24s,25-pentol [endoplasmic reticulum] + NADP+ [endoplasmic reticulum]. (No18), encoded by WWOX.
- 0.00019425 prot_Q04828 [extracellular] + pmet_HMR_1813 [endoplasmic reticulum] => 5beta-cholestane-3alpha,7alpha,12alpha,24s,25-pentol [endoplasmic reticulum] + NADP+ [endoplasmic reticulum]. (No19), encoded by AKR1C1.
- 5.7774e-08 prot_P11766 [extracellular] + pmet_HMR_1813 [endoplasmic reticulum] => 5beta-cholestane-3alpha,7alpha,12alpha,24s,25-pentol [endoplasmic reticulum] + NADP+ [endoplasmic reticulum]. (No20), encoded by ADH5.
- 1.5518e-06 prot_O60218 [extracellular] + pmet_HMR_1813 [endoplasmic reticulum] => 5beta-cholestane-3alpha,7alpha,12alpha,24s,25-pentol [endoplasmic reticulum] + NADP+ [endoplasmic reticulum]. (No21), encoded by AKR1B10.
- 4.7893e-05 prot_Q8NBQ5 [extracellular] + pmet_HMR_1813 [endoplasmic reticulum] => 5beta-cholestane-3alpha,7alpha,12alpha,24s,25-pentol [endoplasmic reticulum] + NADP+ [endoplasmic reticulum]. (No22), encoded by HSD17B11.
- 0.0036075 prot_P17516 [extracellular] + pmet_HMR_1813 [endoplasmic reticulum] => 5beta-cholestane-3alpha,7alpha,12alpha,24s,25-pentol [endoplasmic reticulum] + NADP+ [endoplasmic reticulum]. (No23), encoded by AKR1C4.

Subsystem: Bile acid biosynthesis